A KEGG organism pathway
Organism: Paraburkholderia terricola (Prokaryotes > Bacteria > Betaproteobacteria > Paraburkholderia)
Genes are placed on KEGG's reference pathway by orthology. The organism may not use every step.
Only part of this genome's gene assignments is listed here. (part 1 of 3)

## Reaction sequence 1
Step 1: Pyruvate <=> (S)-2-Acetolactate. (S)-2-Acetolactate + CO2 <=> 2 Pyruvate (R00226, EC 2.2.1.6). Catalysed by acetolactate synthase I/II/III large subunit: CUJ90_04765, ilvB (CUJ90_05140), CUJ90_17950, CUJ90_23480, ilvB (CUJ90_31575); acetolactate synthase I/III small subunit: CUJ90_05145.
Step 2: (S)-2-Acetolactate <=> 3-Hydroxy-3-methyl-2-oxobutanoic acid (R05071, EC 1.1.1.86). Catalysed by ketol-acid reductoisomerase: CUJ90_05150.
Step 3: 3-Hydroxy-3-methyl-2-oxobutanoic acid <=> (R)-2,3-Dihydroxy-3-methylbutanoate. (R)-2,3-Dihydroxy-3-methylbutanoate + NADP+ <=> 3-Hydroxy-3-methyl-2-oxobutanoic acid + NADPH + H+ (R04440, EC 1.1.1.86). Catalysed by ketol-acid reductoisomerase: CUJ90_05150.
  Alternative to steps 2-3: (S)-2-Acetolactate => (R)-2,3-Dihydroxy-3-methylbutanoate. (R)-2,3-Dihydroxy-3-methylbutanoate + NADP+ <=> (S)-2-Acetolactate + NADPH + H+ (R04439, EC 1.1.1.86). Catalysed by ketol-acid reductoisomerase: CUJ90_05150.
Step 4: (R)-2,3-Dihydroxy-3-methylbutanoate <=> 3-Methyl-2-oxobutanoic acid. (R)-2,3-Dihydroxy-3-methylbutanoate <=> 3-Methyl-2-oxobutanoic acid + H2O (R04441, EC 4.2.1.9). Catalysed by dihydroxy-acid dehydratase: ilvD (CUJ90_03630), CUJ90_25885.
Step 5: 3-Methyl-2-oxobutanoic acid <=> L-Valine. L-Valine + 2-Oxoglutarate <=> 3-Methyl-2-oxobutanoic acid + L-Glutamate (R01214, EC 2.6.1.42). Catalysed by branched-chain amino acid aminotransferase: CUJ90_14975.
Step 6: New starting compound: 2-Oxobutanoate <=> (S)-2-Aceto-2-hydroxybutanoate. Pyruvate + 2-Oxobutanoate <=> (S)-2-Aceto-2-hydroxybutanoate + CO2 (R08648, EC 2.2.1.6). Catalysed by acetolactate synthase I/II/III large subunit: CUJ90_04765, ilvB, CUJ90_17950, CUJ90_23480; acetolactate synthase I/III small subunit: CUJ90_05145.
Step 7: (S)-2-Aceto-2-hydroxybutanoate <=> (R)-3-Hydroxy-3-methyl-2-oxopentanoate (R05069, EC 1.1.1.86). Catalysed by ketol-acid reductoisomerase: CUJ90_05150.
Step 8: (R)-3-Hydroxy-3-methyl-2-oxopentanoate <=> (R)-2,3-Dihydroxy-3-methylpentanoate. (R)-2,3-Dihydroxy-3-methylpentanoate + NADP+ <=> (R)-3-Hydroxy-3-methyl-2-oxopentanoate + NADPH + H+ (R05068, EC 1.1.1.86). Catalysed by ketol-acid reductoisomerase: CUJ90_05150.
Step 9: (R)-2,3-Dihydroxy-3-methylpentanoate <=> (S)-3-Methyl-2-oxopentanoic acid. (R)-2,3-Dihydroxy-3-methylpentanoate <=> (S)-3-Methyl-2-oxopentanoic acid + H2O (R05070, EC 4.2.1.9). Catalysed by dihydroxy-acid dehydratase: ilvD, CUJ90_25885.
Step 10: (S)-3-Methyl-2-oxopentanoic acid <=> L-Isoleucine. L-Isoleucine + 2-Oxoglutarate <=> (S)-3-Methyl-2-oxopentanoic acid + L-Glutamate (R02199, EC 2.6.1.42). Catalysed by branched-chain amino acid aminotransferase: CUJ90_14975.

## Reaction sequence 2
Step 1: L-Glutamate <=> L-Glutamyl-tRNA(Glu). tRNA(Glu) + L-Glutamate + ATP <=> L-Glutamyl-tRNA(Glu) + Diphosphate + AMP (R05578, EC 6.1.1.17). Catalysed by glutamyl-tRNA synthetase: CUJ90_06780.
Step 2: L-Glutamyl-tRNA(Glu) <=> (S)-4-Amino-5-oxopentanoate. L-Glutamyl-tRNA(Glu) + NADPH + H+ <=> (S)-4-Amino-5-oxopentanoate + tRNA(Glu) + NADP+ (R04109, EC 1.2.1.70). Catalysed by glutamyl-tRNA reductase: CUJ90_16150.
Step 3: (S)-4-Amino-5-oxopentanoate <=> 5-Aminolevulinate. 5-Aminolevulinate <=> (S)-4-Amino-5-oxopentanoate (R02272, EC 5.4.3.8). Catalysed by glutamate-1-semialdehyde 2,1-aminomutase: hemL (CUJ90_14085).
Step 4: 5-Aminolevulinate <=> Porphobilinogen. 2 5-Aminolevulinate <=> Porphobilinogen + 2 H2O (R00036, EC 4.2.1.24). Catalysed by porphobilinogen synthase: CUJ90_16600.
Step 5: Porphobilinogen <=> Hydroxymethylbilane. 4 Porphobilinogen + H2O <=> Hydroxymethylbilane + 4 Ammonia (R00084, EC 2.5.1.61). Catalysed by hydroxymethylbilane synthase: CUJ90_04010.
Step 6: Hydroxymethylbilane <=> Uroporphyrinogen III. Hydroxymethylbilane <=> Uroporphyrinogen III + H2O (R03165, EC 4.2.1.75). Catalysed by uroporphyrinogen III methyltransferase / synthase: CUJ90_04015.
Step 7: Uroporphyrinogen III <=> Coproporphyrinogen III. Uroporphyrinogen III <=> Coproporphyrinogen III + 4 CO2 (R03197, EC 4.1.1.37). Catalysed by uroporphyrinogen decarboxylase: CUJ90_17985.
Step 8: Coproporphyrinogen III <=> Protoporphyrinogen IX. Coproporphyrinogen III + Oxygen <=> Protoporphyrinogen IX + 2 CO2 + 2 H2O (R03220, EC 1.3.3.3). Catalysed by coproporphyrinogen III oxidase: CUJ90_04980. Alternatively: Coproporphyrinogen III + 2 S-Adenosyl-L-methionine <=> Protoporphyrinogen IX + 2 CO2 + 2 L-Methionine + 2 5'-Deoxyadenosine (R06895, EC 1.3.98.3). Catalysed by oxygen-independent coproporphyrinogen III oxidase: hemN (CUJ90_08090).
Step 9: Protoporphyrinogen IX => Protoporphyrin. Protoporphyrinogen IX + 3 Acceptor <=> Protoporphyrin + 3 Reduced acceptor (R12605, EC 1.3.99.-). Catalysed by protoporphyrinogen IX oxidase: CUJ90_15435.
Step 10: Protoporphyrin <=> Heme. Protoporphyrin + Fe2+ <=> Heme + 2 H+ (R00310, EC 4.98.1.1). Catalysed by protoporphyrin/coproporphyrin ferrochelatase: CUJ90_02525.

## Reaction sequence 3 (genes listed for only part of it)
Step 1: 5-Phospho-alpha-D-ribose 1-diphosphate <=> 1-(5-Phospho-D-ribosyl)-ATP. 1-(5-Phospho-D-ribosyl)-ATP + Diphosphate <=> ATP + 5-Phospho-alpha-D-ribose 1-diphosphate (R01071, EC 2.4.2.17). Catalysed by ATP phosphoribosyltransferase: CUJ90_16355.
Step 2: 1-(5-Phospho-D-ribosyl)-ATP <=> Phosphoribosyl-AMP. 1-(5-Phospho-D-ribosyl)-ATP + H2O <=> Phosphoribosyl-AMP + Diphosphate (R04035, EC 3.6.1.31). Catalysed by phosphoribosyl-ATP pyrophosphohydrolase: CUJ90_16310.
Step 3: Phosphoribosyl-AMP <=> 5-(5-Phospho-D-ribosylaminoformimino)-1-(5-phosphoribosyl)-imidazole-4-carboxamide. Phosphoribosyl-AMP + H2O <=> 5-(5-Phospho-D-ribosylaminoformimino)-1-(5-phosphoribosyl)-imidazole-4-carboxamide (R04037, EC 3.5.4.19). Catalysed by phosphoribosyl-AMP cyclohydrolase: CUJ90_16315.
Step 4: 5-(5-Phospho-D-ribosylaminoformimino)-1-(5-phosphoribosyl)-imidazole-4-carboxamide <=> N-(5'-Phospho-D-1'-ribulosylformimino)-5-amino-1-(5''-phospho-D-ribosyl)-4-imidazolecarboxamide (R04640, EC 5.3.1.16). Catalysed by phosphoribosylformimino-5-aminoimidazole carboxamide ribotide isomerase: hisA (CUJ90_16325), CUJ90_27955.
Step 5: N-(5'-Phospho-D-1'-ribulosylformimino)-5-amino-1-(5''-phospho-D-ribosyl)-4-imidazolecarboxamide <=> D-erythro-1-(Imidazol-4-yl)glycerol 3-phosphate. N-(5'-Phospho-D-1'-ribulosylformimino)-5-amino-1-(5''-phospho-D-ribosyl)-4-imidazolecarboxamide + L-Glutamine <=> D-erythro-1-(Imidazol-4-yl)glycerol 3-phosphate + 1-(5'-Phosphoribosyl)-5-amino-4-imidazolecarboxamide + L-Glutamate (R04558, EC 4.3.2.10). Catalysed by imidazole glycerol-phosphate synthase subunit HisF: CUJ90_16320; imidazole glycerol-phosphate synthase subunit HisH: CUJ90_16330.
Step 6: D-erythro-1-(Imidazol-4-yl)glycerol 3-phosphate <=> 3-(Imidazol-4-yl)-2-oxopropyl phosphate. D-erythro-1-(Imidazol-4-yl)glycerol 3-phosphate <=> 3-(Imidazol-4-yl)-2-oxopropyl phosphate + H2O (R03457, EC 4.2.1.19). Catalysed by imidazoleglycerol-phosphate dehydratase: CUJ90_16340.
Step 7: 3-(Imidazol-4-yl)-2-oxopropyl phosphate <=> L-Histidinol phosphate. L-Histidinol phosphate + 2-Oxoglutarate <=> 3-(Imidazol-4-yl)-2-oxopropyl phosphate + L-Glutamate (R03243, EC 2.6.1.9). Catalysed by histidinol-phosphate aminotransferase: CUJ90_01735, CUJ90_13645, CUJ90_16345.
Step 8: L-Histidinol phosphate <=> L-Histidinol. Reaction R03013.
Step 9: L-Histidinol <=> L-Histidinal. L-Histidinol + NAD+ <=> L-Histidinal + NADH + H+ (R03012, EC 1.1.1.23). Catalysed by histidinol dehydrogenase: hisD (CUJ90_16350).
Step 10: L-Histidinal <=> L-Histidine. L-Histidinal + H2O + NAD+ <=> L-Histidine + NADH + H+ (R01163, EC 1.1.1.23). Catalysed by histidinol dehydrogenase: hisD.

## Reaction sequence 4
Step 1: Chorismate <=> 4-Hydroxybenzoate. 4-Hydroxybenzoate + Pyruvate <=> Chorismate (R01302, EC 4.1.3.40). Catalysed by chorismate lyase: CUJ90_04635.
Step 2: 4-Hydroxybenzoate + all-trans-Polyprenyl diphosphate <=> 4-Hydroxy-3-polyprenylbenzoate. all-trans-Polyprenyl diphosphate + 4-Hydroxybenzoate <=> 4-Hydroxy-3-polyprenylbenzoate + Diphosphate (R05000, EC 2.5.1.39). Catalysed by 4-hydroxybenzoate polyprenyltransferase: CUJ90_02425.
Step 3: 4-Hydroxy-3-polyprenylbenzoate <=> 2-Polyprenylphenol. 2-Polyprenylphenol + CO2 <=> 4-Hydroxy-3-polyprenylbenzoate (R04985, EC 4.1.1.98). Catalysed by 4-hydroxy-3-polyprenylbenzoate decarboxylase: CUJ90_14135; flavin prenyltransferase: CUJ90_16170.
Step 4: 2-Polyprenylphenol <=> 2-Polyprenyl-6-hydroxyphenol. 2-Polyprenylphenol + NADPH + H+ + Oxygen <=> 2-Polyprenyl-6-hydroxyphenol + NADP+ + H2O (R08768, EC 1.14.13.240). Catalysed by 2-polyprenylphenol 6-hydroxylase: CUJ90_16085.
Step 5: 2-Polyprenyl-6-hydroxyphenol <=> 2-Polyprenyl-6-methoxyphenol. 2-Polyprenyl-6-hydroxyphenol + S-Adenosyl-L-methionine <=> 2-Polyprenyl-6-methoxyphenol + S-Adenosyl-L-homocysteine (R08769, EC 2.1.1.222). Catalysed by 2-polyprenyl-6-hydroxyphenyl methylase / 3-demethylubiquinone-9 3-methyltransferase: CUJ90_13675.
Step 6: 2-Polyprenyl-6-methoxyphenol <=> 2-Methoxy-6-all-trans-polyprenyl-1,4-benzoquinol. 2-Polyprenyl-6-methoxyphenol + Oxygen <=> 2-Methoxy-6-all-trans-polyprenyl-1,4-benzoquinol + H2O (R12658, EC 1.14.13.-). Catalysed by 2-octaprenyl-6-methoxyphenol hydroxylase: CUJ90_15275.
Step 7: 2-Methoxy-6-all-trans-polyprenyl-1,4-benzoquinol <=> 5-Methoxy-2-methyl-3-(all-trans-polyprenyl)benzene-1,4-diol. S-Adenosyl-L-methionine + 2-Methoxy-6-all-trans-polyprenyl-1,4-benzoquinol <=> S-Adenosyl-L-homocysteine + 5-Methoxy-2-methyl-3-(all-trans-polyprenyl)benzene-1,4-diol (R09737, EC 2.1.1.201). Catalysed by demethylmenaquinone methyltransferase / 2-methoxy-6-polyprenyl-1,4-benzoquinol methylase: CUJ90_02100.
Step 8: 5-Methoxy-2-methyl-3-(all-trans-polyprenyl)benzene-1,4-diol <=> 3-Demethylubiquinol. 5-Methoxy-2-methyl-3-(all-trans-polyprenyl)benzene-1,4-diol + Reduced acceptor + Oxygen <=> 3-Demethylubiquinol + Acceptor + H2O (R12067, EC 1.14.99.60). Catalysed by 3-demethoxyubiquinol 3-hydroxylase: CUJ90_15940.
Step 9: 3-Demethylubiquinol <=> Ubiquinol. S-Adenosyl-L-methionine + 3-Demethylubiquinol <=> S-Adenosyl-L-homocysteine + Ubiquinol (R12657, EC 2.1.1.64). Catalysed by 2-polyprenyl-6-hydroxyphenyl methylase / 3-demethylubiquinone-9 3-methyltransferase: CUJ90_13675.

## Reaction sequence 5
Step 1: Chorismate <=> Anthranilate. Chorismate + Ammonia <=> Anthranilate + Pyruvate + H2O (R00985, EC 4.1.3.27). Catalysed by anthranilate synthase component I: CUJ90_16040; anthranilate synthase component II: CUJ90_16045. Alternatively: Chorismate + L-Glutamine <=> Anthranilate + Pyruvate + L-Glutamate (R00986, EC 4.1.3.27). Catalysed by anthranilate synthase component I: CUJ90_16040; anthranilate synthase component II: CUJ90_16045.
Step 2: Anthranilate <=> N-(5-Phospho-D-ribosyl)anthranilate. N-(5-Phospho-D-ribosyl)anthranilate + Diphosphate <=> Anthranilate + 5-Phospho-alpha-D-ribose 1-diphosphate (R01073, EC 2.4.2.18). Catalysed by anthranilate phosphoribosyltransferase: trpD (CUJ90_16050).
Step 3: N-(5-Phospho-D-ribosyl)anthranilate <=> 1-(2-Carboxyphenylamino)-1-deoxy-D-ribulose 5-phosphate (R03509, EC 5.3.1.24). Catalysed by phosphoribosylanthranilate isomerase: CUJ90_24375.
Step 4: 1-(2-Carboxyphenylamino)-1-deoxy-D-ribulose 5-phosphate <=> Indoleglycerol phosphate. 1-(2-Carboxyphenylamino)-1-deoxy-D-ribulose 5-phosphate <=> Indoleglycerol phosphate + CO2 + H2O (R03508, EC 4.1.1.48). Catalysed by indole-3-glycerol phosphate synthase: CUJ90_16055.
Step 5: Indoleglycerol phosphate <=> L-Tryptophan. L-Serine + Indoleglycerol phosphate <=> L-Tryptophan + D-Glyceraldehyde 3-phosphate + H2O (R02722, EC 4.2.1.20). Catalysed by tryptophan synthase alpha chain: CUJ90_24390; tryptophan synthase beta chain: trpB (CUJ90_24380).

## Reaction sequence 6
Step 1: Acetyl-CoA + Oxaloacetate <=> Citrate. Citrate + CoA <=> Acetyl-CoA + H2O + Oxaloacetate (R00351, EC 2.3.3.1, 2.3.3.5). Catalysed by citrate synthase: CUJ90_14505, gltA (CUJ90_24320); 2-methylcitrate synthase: CUJ90_24275, CUJ90_26660.
Step 2: Citrate <=> cis-Aconitate. Citrate <=> cis-Aconitate + H2O (R01325, EC 4.2.1.3). Catalysed by aconitate hydratase: acnA (CUJ90_24260).
Step 3: cis-Aconitate <=> Isocitrate. Isocitrate <=> cis-Aconitate + H2O (R01900, EC 4.2.1.3). Catalysed by aconitate hydratase: acnA.
Step 4: Isocitrate <=> Glyoxylate. Isocitrate <=> Succinate + Glyoxylate (R00479, EC 4.1.3.1). Catalysed by isocitrate/methylisocitrate lyase: CUJ90_10665.
Step 5: Acetyl-CoA + Glyoxylate <=> (S)-Malate. (S)-Malate + CoA <=> Acetyl-CoA + H2O + Glyoxylate (R00472, EC 2.3.3.9). Catalysed by malate synthase: CUJ90_08670, CUJ90_10685.
Step 6: (S)-Malate <=> Oxaloacetate. (S)-Malate + NAD+ <=> Oxaloacetate + NADH + H+ (R00342, EC 1.1.1.37). Catalysed by malate dehydrogenase: CUJ90_24285.

## Reaction sequence 7
Step 1: L-Aspartate <=> 4-Phospho-L-aspartate. ATP + L-Aspartate <=> ADP + 4-Phospho-L-aspartate (R00480, EC 2.7.2.4). Catalysed by aspartate kinase: CUJ90_06590.
Step 2: 4-Phospho-L-aspartate <=> L-Aspartate 4-semialdehyde. L-Aspartate 4-semialdehyde + Orthophosphate + NADP+ <=> 4-Phospho-L-aspartate + NADPH + H+ (R02291, EC 1.2.1.11). Catalysed by aspartate-semialdehyde dehydrogenase: asd (CUJ90_24360).
Step 3: L-Aspartate 4-semialdehyde <=> L-Homoserine. L-Homoserine + NAD+ <=> L-Aspartate 4-semialdehyde + NADH + H+ (R01773, EC 1.1.1.3). Catalysed by homoserine dehydrogenase: CUJ90_07640. Alternatively: L-Homoserine + NADP+ <=> L-Aspartate 4-semialdehyde + NADPH + H+ (R01775, EC 1.1.1.3). Catalysed by homoserine dehydrogenase: CUJ90_07640.
Step 4: L-Homoserine <=> O-Phospho-L-homoserine. ATP + L-Homoserine <=> ADP + O-Phospho-L-homoserine (R01771, EC 2.7.1.39). Catalysed by homoserine kinase type II: CUJ90_24580.
Step 5: O-Phospho-L-homoserine <=> L-Threonine. O-Phospho-L-homoserine + H2O <=> L-Threonine + Orthophosphate (R01466, EC 4.2.3.1). Catalysed by threonine synthase: CUJ90_07645.

## Reaction sequence 8
Step 1: D-Glucose 1-phosphate <=> ADP-glucose. ATP + D-Glucose 1-phosphate <=> Diphosphate + ADP-glucose (R00948, EC 2.7.7.27). Catalysed by glucose-1-phosphate adenylyltransferase: glgC (CUJ90_12430).
Step 2: ADP-glucose <=> Amylose. ADP-glucose + Amylose <=> ADP + Amylose (R02421, EC 2.4.1.21). Catalysed by starch synthase: CUJ90_12435.
Step 3: Amylose <=> Starch (R02110, EC 2.4.1.18). Catalysed by 1,4-alpha-glucan branching enzyme: CUJ90_24470.
Step 4: Starch <=> Maltodextrin. Starch + n H2O <=> (n+1) Maltodextrin (R11261, EC 3.2.1.68). Catalysed by isoamylase: glgX (CUJ90_24465), glgX (CUJ90_30490).
Step 5: Maltodextrin <=> 1-alpha-D-[(1->4)-alpha-D-Glucosyl](n-1)-alpha-D-glucopyranoside (R01824, EC 5.4.99.15). Catalysed by (1->4)-alpha-D-glucan 1-alpha-D-glucosylmutase: treY (CUJ90_24450).
Step 6: 1-alpha-D-[(1->4)-alpha-D-Glucosyl](n-1)-alpha-D-glucopyranoside <=> alpha,alpha-Trehalose. 1-alpha-D-[(1->4)-alpha-D-Glucosyl](n-1)-alpha-D-glucopyranoside + H2O <=> alpha,alpha-Trehalose + Maltodextrin (R11256, EC 3.2.1.141). Catalysed by maltooligosyltrehalose trehalohydrolase: treZ (CUJ90_24460).

## Reaction sequence 9
Step 1: L-Valine <=> 3-Methyl-2-oxobutanoic acid. Reaction R01214 (CUJ90_14975), as in step 5 of reaction sequence 1.
Step 2: 3-Methyl-2-oxobutanoic acid <=> 2-Dehydropantoate. 5,10-Methylenetetrahydrofolate + 3-Methyl-2-oxobutanoic acid + H2O <=> Tetrahydrofolate + 2-Dehydropantoate (R01226, EC 2.1.2.11). Catalysed by 3-methyl-2-oxobutanoate hydroxymethyltransferase: panB (CUJ90_02560).
Step 3: 2-Dehydropantoate <=> (R)-Pantoate. (R)-Pantoate + NADP+ <=> 2-Dehydropantoate + NADPH + H+ (R02472, EC 1.1.1.169). Catalysed by 2-dehydropantoate 2-reductase: CUJ90_21050, CUJ90_26835, CUJ90_30110.
Step 4: New starting compound: L-Aspartate <=> beta-Alanine. L-Aspartate <=> beta-Alanine + CO2 (R00489, EC 4.1.1.11). Catalysed by aspartate 1-decarboxylase: CUJ90_03745.
Step 5: (R)-Pantoate + beta-Alanine <=> Pantothenate. ATP + (R)-Pantoate + beta-Alanine <=> AMP + Diphosphate + Pantothenate (R02473, EC 6.3.2.1). Catalysed by pantoate--beta-alanine ligase: CUJ90_03750.

## Reaction sequence 10
Step 1: 3-Methyl-2-oxobutanoic acid + Acetyl-CoA <=> alpha-Isopropylmalate. alpha-Isopropylmalate + CoA <=> Acetyl-CoA + 3-Methyl-2-oxobutanoic acid + H2O (R01213, EC 2.3.3.13). Catalysed by 2-isopropylmalate synthase: CUJ90_05165, leuA (CUJ90_12145).
Step 2: alpha-Isopropylmalate <=> (2R,3S)-3-Isopropylmalate. alpha-Isopropylmalate <=> 2-Isopropylmaleate + H2O (R03968, EC 4.2.1.33). Catalysed by 3-isopropylmalate/(R)-2-methylmalate dehydratase large subunit: leuC (CUJ90_24335); 3-isopropylmalate/(R)-2-methylmalate dehydratase small subunit: leuD (CUJ90_24345). Then: (2R,3S)-3-Isopropylmalate <=> 2-Isopropylmaleate + H2O (R04001, EC 4.2.1.33). Catalysed by 3-isopropylmalate/(R)-2-methylmalate dehydratase large subunit: leuC; 3-isopropylmalate/(R)-2-methylmalate dehydratase small subunit: leuD.
Step 3: (2R,3S)-3-Isopropylmalate => 4-Methyl-2-oxopentanoate. (2R,3S)-3-Isopropylmalate + NAD+ <=> (2S)-2-Isopropyl-3-oxosuccinate + NADH + H+ (R04426, EC 1.1.1.85). Catalysed by 3-isopropylmalate dehydrogenase: leuB (CUJ90_24350). Then: 4-Methyl-2-oxopentanoate + CO2 <=> (2S)-2-Isopropyl-3-oxosuccinate (R01652). Non-enzymatic.

## Reaction sequence 11
Step 1: D-Glucose 1-phosphate <=> dTDP-glucose. dTTP + D-Glucose 1-phosphate <=> Diphosphate + dTDP-glucose (R02328, EC 2.7.7.24). Catalysed by glucose-1-phosphate thymidylyltransferase: rfbA (CUJ90_03225).
Step 2: dTDP-glucose <=> dTDP-4-oxo-6-deoxy-D-glucose. dTDP-glucose <=> dTDP-4-oxo-6-deoxy-D-glucose + H2O (R06513, EC 4.2.1.46). Catalysed by dTDP-glucose 4,6-dehydratase: rfbB (CUJ90_03220).
Step 3: dTDP-4-oxo-6-deoxy-D-glucose <=> dTDP-4-dehydro-beta-L-rhamnose (R06514, EC 5.1.3.13). Catalysed by dTDP-4-dehydrorhamnose 3,5-epimerase: rfbC (CUJ90_03230), rfbC (CUJ90_11890), rfbC (CUJ90_23145).
Step 4: dTDP-4-dehydro-beta-L-rhamnose <=> dTDP-L-rhamnose. dTDP-L-rhamnose + NADP+ <=> dTDP-4-dehydro-beta-L-rhamnose + NADPH + H+ (R02777, EC 1.1.1.133). Catalysed by dTDP-4-dehydrorhamnose reductase: rfbD (CUJ90_03235), CUJ90_05490.

## Reaction sequence 12
Step 1: Chorismate <=> Prephenate (R01715, EC 5.4.99.5). Catalysed by chorismate mutase: CUJ90_13975; chorismate mutase / prephenate dehydratase: CUJ90_13650.
Step 2: Prephenate <=> Phenylpyruvate. Prephenate <=> Phenylpyruvate + H2O + CO2 (R01373, EC 4.2.1.51, 4.2.1.91). Catalysed by cyclohexadienyl dehydratase: CUJ90_17990; chorismate mutase / prephenate dehydratase: CUJ90_13650.
Step 3: Phenylpyruvate <=> L-Phenylalanine. L-Phenylalanine + 2-Oxoglutarate <=> Phenylpyruvate + L-Glutamate (R00694, EC 2.6.1.1, 2.6.1.57, 2.6.1.9). Catalysed by aspartate aminotransferase: CUJ90_31415; histidinol-phosphate aminotransferase: CUJ90_01735, CUJ90_13645, CUJ90_16345; aromatic-amino-acid transaminase: CUJ90_05535, CUJ90_30100.

## Reaction sequence 13 (genes listed for only part of it)
Step 1: D-Ribulose 1,5-bisphosphate <=> 2-Phosphoglycolate + 3-Phospho-D-glycerate. D-Ribulose 1,5-bisphosphate + Oxygen <=> 3-Phospho-D-glycerate + 2-Phosphoglycolate (R03140, EC 4.1.1.39). Catalysed by ribulose-bisphosphate carboxylase large chain: rbcL (CUJ90_27990); ribulose-bisphosphate carboxylase small chain: CUJ90_27995.
Step 2: 2-Phosphoglycolate <=> Glycolate. 2-Phosphoglycolate + H2O <=> Glycolate + Orthophosphate (R01334, EC 3.1.3.18). Catalysed by phosphoglycolate phosphatase: CUJ90_13265, CUJ90_16035, gph (CUJ90_27870).
Step 3: Glycolate + Oxygen <=> Glyoxylate + Hydrogen peroxide (R00475, EC 1.1.3.15). Catalysed by glycolate dehydrogenase FAD-linked subunit: CUJ90_02450, CUJ90_08690; glycolate dehydrogenase FAD-binding subunit: CUJ90_02445, CUJ90_08685; glycolate dehydrogenase iron-sulfur subunit: CUJ90_02440, CUJ90_08680.
Step 4: Hydrogen peroxide <=> Oxygen. 2 Hydrogen peroxide <=> Oxygen + 2 H2O (R00009, EC 1.11.1.6). Catalysed by catalase: CUJ90_02415, CUJ90_26925.
Step 5: From the product of step 3: Glyoxylate + L-Glutamate <=> 2-Oxoglutarate + Glycine. Glycine + 2-Oxoglutarate <=> Glyoxylate + L-Glutamate (R00372, EC 2.6.1.44). Catalysed by alanine-glyoxylate transaminase / serine-glyoxylate transaminase / serine-pyruvate transaminase: CUJ90_02800, CUJ90_23860.
  Alternative to step 5: Glyoxylate => Glycine. L-Alanine + Glyoxylate <=> Pyruvate + Glycine (R00369, EC 2.6.1.44). Catalysed by alanine-glyoxylate transaminase / serine-glyoxylate transaminase / serine-pyruvate transaminase: CUJ90_02800, CUJ90_23860.
Step 6: Glycine <=> L-Serine. 5,10-Methylenetetrahydrofolate + Glycine + H2O <=> Tetrahydrofolate + L-Serine (R00945, EC 2.1.2.1). Catalysed by glycine hydroxymethyltransferase: glyA (CUJ90_02685), glyA (CUJ90_06845), glyA (CUJ90_31810).
Step 7: L-Serine + Glyoxylate <=> Hydroxypyruvate + Glycine (R00588, EC 2.6.1.45). Catalysed by alanine-glyoxylate transaminase / serine-glyoxylate transaminase / serine-pyruvate transaminase: CUJ90_02800, CUJ90_23860.
Step 8: Hydroxypyruvate <=> D-Glycerate. D-Glycerate + NAD+ <=> Hydroxypyruvate + NADH + H+ (R01388, EC 1.1.1.81). Catalysed by glyoxylate/hydroxypyruvate/2-ketogluconate reductase: CUJ90_09625, CUJ90_13310, CUJ90_31370; glyoxylate/hydroxypyruvate reductase: CUJ90_01105, CUJ90_26590. Alternatively: D-Glycerate + NADP+ <=> Hydroxypyruvate + NADPH + H+ (R01392, EC 1.1.1.79, 1.1.1.81). Catalysed by glyoxylate/hydroxypyruvate/2-ketogluconate reductase: CUJ90_09625, CUJ90_13310, CUJ90_31370; glyoxylate/hydroxypyruvate reductase: CUJ90_01105, CUJ90_26590.
Step 9: D-Glycerate <=> 3-Phospho-D-glycerate. Reaction R01514.
Step 10: From the product of step 7: Glycine <=> Ammonia. Glycine + Tetrahydrofolate + NAD+ <=> 5,10-Methylenetetrahydrofolate + Ammonia + CO2 + NADH + H+ (R01221, EC 1.4.1.27). Catalysed by glycine cleavage system P protein (glycine dehydrogenase): gcvP (CUJ90_17935); dihydrolipoyl dehydrogenase: lpdA (CUJ90_06155), lpdA (CUJ90_11030); glycine cleavage system T protein (aminomethyltransferase): gcvT (CUJ90_17925); glycine cleavage system H protein: gcvH (CUJ90_17930).

## Reaction sequence 14 (genes listed for only part of it)
Step 1: GTP <=> 2,5-Diamino-6-(5-phospho-D-ribosylamino)pyrimidin-4(3H)-one. GTP + 4 H2O <=> Formate + 2,5-Diamino-6-(5-phospho-D-ribosylamino)pyrimidin-4(3H)-one + 2 Orthophosphate (R00425, EC 3.5.4.25). Catalysed by GTP cyclohydrolase II: ribA (CUJ90_32170); 3,4-dihydroxy 2-butanone 4-phosphate synthase / GTP cyclohydrolase II: ribB (CUJ90_14110).
Step 2: 2,5-Diamino-6-(5-phospho-D-ribosylamino)pyrimidin-4(3H)-one <=> 5-Amino-6-(5'-phosphoribosylamino)uracil. 2,5-Diamino-6-(5-phospho-D-ribosylamino)pyrimidin-4(3H)-one + H2O <=> 5-Amino-6-(5'-phosphoribosylamino)uracil + Ammonia (R03459, EC 3.5.4.26). Catalysed by diaminohydroxyphosphoribosylaminopyrimidine deaminase / 5-amino-6-(5-phosphoribosylamino)uracil reductase: ribD (CUJ90_14090).
Step 3: 5-Amino-6-(5'-phosphoribosylamino)uracil <=> 5-Amino-6-(5'-phospho-D-ribitylamino)uracil. 5-Amino-6-(5'-phospho-D-ribitylamino)uracil + NADP+ <=> 5-Amino-6-(5'-phosphoribosylamino)uracil + NADPH + H+ (R03458, EC 1.1.1.193). Catalysed by diaminohydroxyphosphoribosylaminopyrimidine deaminase / 5-amino-6-(5-phosphoribosylamino)uracil reductase: ribD.
Step 4: 5-Amino-6-(5'-phospho-D-ribitylamino)uracil <=> 5-Amino-6-(1-D-ribitylamino)uracil. Reaction R07280.
Step 5: New starting compound: D-Ribulose 5-phosphate <=> L-3,4-Dihydroxybutan-2-one 4-phosphate. D-Ribulose 5-phosphate <=> L-3,4-Dihydroxybutan-2-one 4-phosphate + Formate (R07281, EC 4.1.99.12). Catalysed by 3,4-dihydroxy 2-butanone 4-phosphate synthase: ribB (CUJ90_15205); 3,4-dihydroxy 2-butanone 4-phosphate synthase / GTP cyclohydrolase II: ribB.
Step 6: 5-Amino-6-(1-D-ribitylamino)uracil + L-3,4-Dihydroxybutan-2-one 4-phosphate <=> 6,7-Dimethyl-8-(D-ribityl)lumazine. 5-Amino-6-(1-D-ribitylamino)uracil + L-3,4-Dihydroxybutan-2-one 4-phosphate <=> 6,7-Dimethyl-8-(D-ribityl)lumazine + 2 H2O + Orthophosphate (R04457, EC 2.5.1.78). Catalysed by 6,7-dimethyl-8-ribityllumazine synthase: CUJ90_14115.
Step 7: 6,7-Dimethyl-8-(D-ribityl)lumazine <=> Riboflavin. 2 6,7-Dimethyl-8-(D-ribityl)lumazine <=> Riboflavin + 5-Amino-6-(1-D-ribitylamino)uracil (R00066, EC 2.5.1.9). Catalysed by riboflavin synthase: CUJ90_14095.
Step 8: Riboflavin <=> FMN. ATP + Riboflavin <=> ADP + FMN (R00549, EC 2.7.1.26). Catalysed by riboflavin kinase / FMN adenylyltransferase: CUJ90_14385.
Step 9: FMN <=> FAD. ATP + FMN <=> Diphosphate + FAD (R00161, EC 2.7.7.2). Catalysed by riboflavin kinase / FMN adenylyltransferase: CUJ90_14385.

## Reaction sequence 15 (genes listed for only part of it)
Step 1: D-Glyceraldehyde 3-phosphate + Pyruvate <=> 1-Deoxy-D-xylulose 5-phosphate. Pyruvate + D-Glyceraldehyde 3-phosphate <=> 1-Deoxy-D-xylulose 5-phosphate + CO2 (R05636, EC 2.2.1.7). Catalysed by 1-deoxy-D-xylulose-5-phosphate synthase: CUJ90_24650.
Step 2: 1-Deoxy-D-xylulose 5-phosphate <=> 2-C-Methyl-D-erythritol 4-phosphate. 2-C-Methyl-D-erythritol 4-phosphate + NADP+ <=> 1-Deoxy-D-xylulose 5-phosphate + NADPH + H+ (R05688, EC 1.1.1.267). Catalysed by 1-deoxy-D-xylulose-5-phosphate reductoisomerase: CUJ90_10485.
Step 3: 2-C-Methyl-D-erythritol 4-phosphate <=> 4-(Cytidine 5'-diphospho)-2-C-methyl-D-erythritol. 2-C-Methyl-D-erythritol 4-phosphate + CTP <=> 4-(Cytidine 5'-diphospho)-2-C-methyl-D-erythritol + Diphosphate (R05633, EC 2.7.7.60). Catalysed by 2-C-methyl-D-erythritol 4-phosphate cytidylyltransferase: CUJ90_07975.
Step 4: 4-(Cytidine 5'-diphospho)-2-C-methyl-D-erythritol <=> 2-Phospho-4-(cytidine 5'-diphospho)-2-C-methyl-D-erythritol. 4-(Cytidine 5'-diphospho)-2-C-methyl-D-erythritol + ATP <=> 2-Phospho-4-(cytidine 5'-diphospho)-2-C-methyl-D-erythritol + ADP (R05634, EC 2.7.1.148). Catalysed by 4-diphosphocytidyl-2-C-methyl-D-erythritol kinase: CUJ90_01760.
Step 5: 2-Phospho-4-(cytidine 5'-diphospho)-2-C-methyl-D-erythritol <=> 2-C-Methyl-D-erythritol 2,4-cyclodiphosphate. 2-Phospho-4-(cytidine 5'-diphospho)-2-C-methyl-D-erythritol <=> 2-C-Methyl-D-erythritol 2,4-cyclodiphosphate + CMP (R05637, EC 4.6.1.12). Catalysed by 2-C-methyl-D-erythritol 2,4-cyclodiphosphate synthase: CUJ90_07980.
Step 6: 2-C-Methyl-D-erythritol 2,4-cyclodiphosphate <=> 1-Hydroxy-2-methyl-2-butenyl 4-diphosphate. 2-C-Methyl-D-erythritol 2,4-cyclodiphosphate + 2 Reduced ferredoxin <=> 1-Hydroxy-2-methyl-2-butenyl 4-diphosphate + H2O + 2 Oxidized ferredoxin (R08689, EC 1.17.7.1). Catalysed by (E)-4-hydroxy-3-methylbut-2-enyl-diphosphate synthase: ispG (CUJ90_06405). Alternatively: 1-Hydroxy-2-methyl-2-butenyl 4-diphosphate + H2O + Oxidized flavodoxin <=> 2-C-Methyl-D-erythritol 2,4-cyclodiphosphate + Reduced flavodoxin (R10859, EC 1.17.7.3). Catalysed by (E)-4-hydroxy-3-methylbut-2-enyl-diphosphate synthase: ispG.
Step 7: 1-Hydroxy-2-methyl-2-butenyl 4-diphosphate <=> Isopentenyl diphosphate. 1-Hydroxy-2-methyl-2-butenyl 4-diphosphate + 2 Reduced ferredoxin + 2 H+ <=> Isopentenyl diphosphate + 2 Oxidized ferredoxin + H2O (R05884, EC 1.17.7.4). Catalysed by 4-hydroxy-3-methylbut-2-en-1-yl diphosphate reductase: CUJ90_14325, CUJ90_23615.
Step 8: Isopentenyl diphosphate <=> Dimethylallyl diphosphate. Reaction R01123.

## Reaction sequence 16
Step 1: L-Aspartate <=> 4-Phospho-L-aspartate. Reaction R00480 (CUJ90_06590), as in step 1 of reaction sequence 7.

This pathway is Biosynthesis of secondary metabolites - Paraburkholderia terricola.
KEGG pathway pts01110
Class: Pathway map
